A KEGG organism pathway
Organism: Streptomyces sp. CMC78 (Prokaryotes > Bacteria > Actinomycetota > Streptomyces)
Derived from the reference map by orthology, which does not show that the pathway is active here.
Only part of this genome's gene assignments is listed here.

Reaction sequence 1 (genes listed for only part of it):
1) Pantothenate => D-4'-Phosphopantothenate. ATP + Pantothenate <=> ADP + D-4'-Phosphopantothenate (R03018, EC 2.7.1.33). Catalysed by type I pantothenate kinase: coaA (SCMC78_26360).
2) D-4'-Phosphopantothenate => (R)-4'-Phosphopantothenoyl-L-cysteine. Reaction R04230 or R04231.
3) (R)-4'-Phosphopantothenoyl-L-cysteine => Pantetheine 4'-phosphate. Reaction R03269.
4) Pantetheine 4'-phosphate <=> Dephospho-CoA. ATP + Pantetheine 4'-phosphate <=> Diphosphate + Dephospho-CoA (R03035, EC 2.7.7.3). Catalysed by pantetheine-phosphate adenylyltransferase: coaD (SCMC78_16930).
5) Dephospho-CoA => CoA. ATP + Dephospho-CoA <=> ADP + CoA (R00130, EC 2.7.1.24). Catalysed by dephospho-CoA kinase: coaE (SCMC78_58030).

Reaction sequence 2 (genes listed for only part of it):
1) L-Valine <=> 3-Methyl-2-oxobutanoic acid. L-Valine + 2-Oxoglutarate <=> 3-Methyl-2-oxobutanoic acid + L-Glutamate (R01214, EC 2.6.1.42). Catalysed by branched-chain amino acid aminotransferase: SCMC78_17740.
2) 3-Methyl-2-oxobutanoic acid => 2-Dehydropantoate. 5,10-Methylenetetrahydrofolate + 3-Methyl-2-oxobutanoic acid + H2O <=> Tetrahydrofolate + 2-Dehydropantoate (R01226, EC 2.1.2.11). Catalysed by 3-methyl-2-oxobutanoate hydroxymethyltransferase: panB (SCMC78_54880).
3) 2-Dehydropantoate <=> (R)-Pantoate. Reaction R02472.
4) New starting compound: L-Aspartate => beta-Alanine. Reaction R00489.
5) (R)-Pantoate + beta-Alanine => Pantothenate. ATP + (R)-Pantoate + beta-Alanine <=> AMP + Diphosphate + Pantothenate (R02473, EC 6.3.2.1). Catalysed by pantoate--beta-alanine ligase: panC (SCMC78_41320).

Further reactions:
- 3-Aminopropanal => beta-Alanine. 3-Aminopropanal + NAD+ + H2O <=> beta-Alanine + NADH + H+ (R00904, EC 1.2.1.3). Catalysed by aldehyde dehydrogenase (NAD+): SCMC78_24620, SCMC78_53970.
- Pyruvate => (S)-2-Acetolactate. (S)-2-Acetolactate + CO2 <=> 2 Pyruvate (R00226, EC 2.2.1.6). Catalysed by acetolactate synthase I/II/III large subunit: SCMC78_17920; acetolactate synthase I/III small subunit: ilvN (SCMC78_17910).
- (S)-2-Acetolactate => (R)-2,3-Dihydroxy-3-methylbutanoate. (R)-2,3-Dihydroxy-3-methylbutanoate + NADP+ <=> (S)-2-Acetolactate + NADPH + H+ (R04439, EC 1.1.1.86). Catalysed by ketol-acid reductoisomerase: ilvC (SCMC78_17900).
- (R)-2,3-Dihydroxy-3-methylbutanoate => 3-Methyl-2-oxobutanoic acid. (R)-2,3-Dihydroxy-3-methylbutanoate <=> 3-Methyl-2-oxobutanoic acid + H2O (R04441, EC 4.2.1.9). Catalysed by dihydroxy-acid dehydratase: ilvD (SCMC78_41590).
- 5,6-Dihydrouracil => 3-Ureidopropionate. 5,6-Dihydrouracil + H2O <=> 3-Ureidopropionate (R02269, EC 3.5.2.2). Catalysed by dihydropyrimidinase: hydA (SCMC78_09610).
- Pantetheine => Pantetheine 4'-phosphate. ATP + Pantetheine <=> ADP + Pantetheine 4'-phosphate (R02971, EC 2.7.1.33). Catalysed by type I pantothenate kinase: coaA.
- N-((R)-Pantothenoyl)-L-cysteine => (R)-4'-Phosphopantothenoyl-L-cysteine. ATP + N-((R)-Pantothenoyl)-L-cysteine <=> ADP + (R)-4'-Phosphopantothenoyl-L-cysteine (R04391, EC 2.7.1.33). Catalysed by type I pantothenate kinase: coaA.

Name of this pathway: Pantothenate and CoA biosynthesis - Streptomyces sp. CMC78
KEGG pathway stcm00770
Class: Metabolism > Metabolism of cofactors and vitamins

Modules complete in this genome:
- Valine/isoleucine biosynthesis, pyruvate => valine / 2-oxobutanoate => isoleucine (M00019)
- Coenzyme A biosynthesis, pantothenate => CoA (M00120)
